One subsystem of KBase model GCF_000013625.1, a genome-scale metabolic model of Janthinobacterium sp. Marseille: 6 reactions and 14 genes.
The model file names no subsystems; reactions are grouped by the subsystem or pathway that their identifiers have in BiGG, VMH, KEGG or MetaCyc, so a group may be only a fragment of its pathway.

- ATP + Glycine + gamma-Glutamylcysteine → ADP + Phosphate + GSH + H+ in the cytosol. gamma-L-Glutamyl-L-cysteine:glycine ligase (ADP-forming) (EC 6.3.2.3), encoded by MMA_RS00890.
- H2O2 + 2 GSH → 2 H2O + Oxidized glutathione in the cytosol. Glutathione:hydrogen-peroxide oxidoreductase (EC 1.11.1.9), encoded by MMA_RS16425.
- NADP + 2 GSH ⇌ NADPH + H+ + Oxidized glutathione in the cytosol. glutathione:NADP+ oxidoreductase (EC 1.6.4.2, 1.8.1.7), encoded by MMA_RS05015.
- H2O + GSH ⇌ L-Glutamate + Cys-Gly in the cytosol. glutathione gamma-glutamylaminopeptidase (EC 2.3.2.2, 3.4.19.13), encoded by MMA_RS13365 and MMA_RS03035 and MMA_RS15110 and MMA_RS03135 and MMA_RS13200 and MMA_RS15125.
- ATP + L-Glutamate + L-Cysteine → ADP + Phosphate + H+ + gamma-Glutamylcysteine in the cytosol. L-Glutamate:L-cysteine gamma-ligase (ADP-forming) (EC 6.3.2.2), encoded by MMA_RS06075.
- H2O + Cys-Gly ⇌ Glycine + L-Cysteine in the cytosol. L-cysteinylglycine dipeptidase (EC 3.4.11.1, 3.4.11.2, 3.4.11.23), encoded by (MMA_RS10645 and MMA_RS04110) or MMA_RS12765 or MMA_RS02865.

Genes: MMA_RS00890, MMA_RS06075, MMA_RS10645, MMA_RS04110, MMA_RS12765, MMA_RS02865, MMA_RS16425, MMA_RS13365, MMA_RS03035, MMA_RS15110, MMA_RS03135, MMA_RS13200, MMA_RS15125, MMA_RS05015

Subsystem: Glutathione metabolism